# Microbial metabolism in diverse environments - Kwoniella newhampshirensis (part 2 of 2)
KEGG pathway kne01120
Organism: Kwoniella newhampshirensis (Eukaryotes > Fungi > Basidiomycetes > Tremellomycetes)
Genes are placed on KEGG's reference pathway by orthology. The organism may not use every step.

[Further reactions]
  4-Aminobutanoate <=> Succinate semialdehyde. 4-Aminobutanoate + 2-Oxoglutarate <=> Succinate semialdehyde + L-Glutamate (R01648, EC 2.6.1.19). Catalysed by 4-aminobutyrate aminotransferase: IAR55_000993 (92178252); 4-aminobutyrate aminotransferase / (S)-3-amino-2-methylpropionate transaminase: IAR55_004867 (92182125).
  L-Glutamate <=> L-Glutamyl-tRNA(Glu). tRNA(Glu) + L-Glutamate + ATP <=> L-Glutamyl-tRNA(Glu) + Diphosphate + AMP (R05578, EC 6.1.1.17). Catalysed by glutamyl-tRNA synthetase: IAR55_006210 (92183468), IAR55_006906 (92184164).
  (S)-4-Amino-5-oxopentanoate <=> 5-Aminolevulinate. 5-Aminolevulinate <=> (S)-4-Amino-5-oxopentanoate (R02272, EC 5.4.3.8). Catalysed by glutamate-1-semialdehyde 2,1-aminomutase: IAR55_006939 (92184197).
  5-Aminolevulinate <=> Porphobilinogen. 2 5-Aminolevulinate <=> Porphobilinogen + 2 H2O (R00036, EC 4.2.1.24). Catalysed by porphobilinogen synthase: IAR55_001766 (92179025).
  Porphobilinogen <=> Hydroxymethylbilane. 4 Porphobilinogen + H2O <=> Hydroxymethylbilane + 4 Ammonia (R00084, EC 2.5.1.61). Catalysed by hydroxymethylbilane synthase: IAR55_001102 (92178361).
  Hydroxymethylbilane <=> Uroporphyrinogen III. Hydroxymethylbilane <=> Uroporphyrinogen III + H2O (R03165, EC 4.2.1.75). Catalysed by uroporphyrinogen-III synthase: IAR55_006105 (92183363).
  Uroporphyrinogen III <=> Precorrin 2. 2 S-Adenosyl-L-methionine + Uroporphyrinogen III <=> 2 S-Adenosyl-L-homocysteine + Precorrin 2 (R03194, EC 2.1.1.107). Catalysed by uroporphyrin-III C-methyltransferase: IAR55_005156 (92182414).
  Precorrin 2 <=> Sirohydrochlorin. Precorrin 2 + NAD+ <=> Sirohydrochlorin + NADH + H+ (R03947, EC 1.3.1.76). Catalysed by precorrin-2 dehydrogenase / sirohydrochlorin ferrochelatase: IAR55_006789 (92184047).
  Isocitrate <=> Glyoxylate. Isocitrate <=> Succinate + Glyoxylate (R00479, EC 4.1.3.1). Catalysed by isocitrate/methylisocitrate lyase: IAR55_001921 (92179180), IAR55_004689 (92181947), IAR55_006413 (92183671).
  Isocitrate <=> 2-Oxoglutarate. Isocitrate + NAD+ <=> 2-Oxoglutarate + CO2 + NADH + H+ (R00709, EC 1.1.1.41). Catalysed by isocitrate dehydrogenase (NAD+): IAR55_005439 (92182697), IAR55_006590 (92183848).
  3-Phospho-D-glycerate <=> 3-Phosphonooxypyruvate. 3-Phospho-D-glycerate + NAD+ <=> 3-Phosphonooxypyruvate + NADH + H+ (R01513, EC 1.1.1.95). Catalysed by D-3-phosphoglycerate dehydrogenase / 2-oxoglutarate reductase: IAR55_004358 (92181616).
  D-Fructose 6-phosphate <=> D-Erythrose 4-phosphate. D-Fructose 6-phosphate + Orthophosphate <=> Acetyl phosphate + D-Erythrose 4-phosphate + H2O (R00761, EC 4.1.2.22). Catalysed by xylulose-5-phosphate/fructose-6-phosphate phosphoketolase: IAR55_003491 (92180749), IAR55_007179 (92184437).
  D-Ribose 5-phosphate <=> 5-Phospho-alpha-D-ribose 1-diphosphate. ATP + D-Ribose 5-phosphate <=> AMP + 5-Phospho-alpha-D-ribose 1-diphosphate (R01049, EC 2.7.6.1). Catalysed by ribose-phosphate pyrophosphokinase: IAR55_002536 (92179794), IAR55_003445 (92180703).
  L-Pipecolate <=> (S)-2,3,4,5-Tetrahydropyridine-2-carboxylate. L-Pipecolate + Oxygen <=> (S)-2,3,4,5-Tetrahydropyridine-2-carboxylate + Hydrogen peroxide (R02204, EC 1.5.3.7). Catalysed by sarcosine oxidase / L-pipecolate oxidase: IAR55_000033 (92177293), IAR55_000649 (92177909), IAR55_000688 (92177948), IAR55_001833 (92179092), IAR55_005595 (92182853).
  L-2-Aminoadipate 6-semialdehyde <=> L-2-Aminoadipate. L-2-Aminoadipate 6-semialdehyde + NAD+ + H2O <=> L-2-Aminoadipate + NADH + H+ (R03102, EC 1.2.1.31). Catalysed by aldehyde dehydrogenase family 7 member A1: IAR55_004299.
  L-2-Aminoadipate 6-semialdehyde <=> L-2-Aminoadipate. L-2-Aminoadipate 6-semialdehyde + NADP+ + H2O <=> L-2-Aminoadipate + NADPH + H+ (R03103, EC 1.2.1.31). Catalysed by aldehyde dehydrogenase family 7 member A1: IAR55_004299.
  Hydrogen sulfide + O-Acetyl-L-serine <=> Acetate + L-Cysteine. O-Acetyl-L-serine + Hydrogen sulfide <=> L-Cysteine + Acetate (R00897, EC 2.5.1.47). Catalysed by cysteine synthase: IAR55_002263 (92179522), IAR55_005106 (92182364).
  L-Serine <=> 5,10-Methylenetetrahydromethanopterin. L-Serine + 5,6,7,8-Tetrahydromethanopterin <=> 5,10-Methylenetetrahydromethanopterin + Glycine + H2O (R09099, EC 2.1.2.1). Catalysed by glycine hydroxymethyltransferase: IAR55_005244.
  2-Phospho-D-glycerate <=> 3-Phospho-D-glycerate (R01518, EC 5.4.2.12). Catalysed by 2,3-bisphosphoglycerate-independent phosphoglycerate mutase: IAR55_006261 (92183519).
  alpha-D-Glucose 6-phosphate <=> beta-D-Fructose 6-phosphate (R02740, EC 5.3.1.9). Catalysed by glucose-6-phosphate isomerase: IAR55_000234.
  3-Fumarylpyruvate <=> Fumarate + Pyruvate. 3-Fumarylpyruvate + H2O <=> Fumarate + Pyruvate (R01085, EC 3.7.1.5). Catalysed by acylpyruvate hydrolase: IAR55_005353 (92182611).
  Phenol <=> Catechol. Phenol + Oxygen + NADPH + H+ <=> Catechol + NADP+ + H2O (R00815, EC 1.14.13.7). Catalysed by phenol 2-monooxygenase (NADPH): IAR55_005995 (92183253).
  Formate <=> CO2. Formate + NAD+ <=> H+ + CO2 + NADH (R00519, EC 1.17.1.9). Catalysed by formate dehydrogenase: IAR55_001001 (92178260).
  S-(Hydroxymethyl)glutathione <=> S-Formylglutathione. S-(Hydroxymethyl)glutathione + NAD+ <=> S-Formylglutathione + NADH + H+ (R06983, EC 1.1.1.284). Catalysed by S-(hydroxymethyl)glutathione dehydrogenase / alcohol dehydrogenase: IAR55_000040 (92177300).
  S-Formylglutathione <=> Formate. S-Formylglutathione + H2O <=> Formate + Glutathione (R00527, EC 3.1.2.12). Catalysed by S-formylglutathione hydrolase: IAR55_001222 (92178481).
  5-Methyltetrahydrofolate <=> 5,10-Methylenetetrahydrofolate. 5-Methyltetrahydrofolate + NADP+ <=> 5,10-Methylenetetrahydrofolate + NADPH + H+ (R01224, EC 1.5.1.53). Catalysed by methylenetetrahydrofolate reductase (NADPH): IAR55_001850 (92179109), IAR55_004337 (92181595).
  3-Cresol <=> 2,3-Dihydroxytoluene. 3-Cresol + Oxygen + NADPH + H+ <=> 2,3-Dihydroxytoluene + NADP+ + H2O (R03566, EC 1.14.13.7). Catalysed by phenol 2-monooxygenase (NADPH): IAR55_005995.
  D-Gluconic acid <=> 6-Phospho-D-gluconate. ATP + D-Gluconic acid <=> ADP + 6-Phospho-D-gluconate (R01737, EC 2.7.1.12). Catalysed by gluconokinase: IAR55_000684 (92177944).
  2-Dehydro-3-deoxy-D-gluconate <=> (4S)-4,6-Dihydroxy-2,5-dioxohexanoate. 2-Dehydro-3-deoxy-D-gluconate + NAD+ <=> (4S)-4,6-Dihydroxy-2,5-dioxohexanoate + NADH + H+ (R01542, EC 1.1.1.127). Catalysed by 2-dehydro-3-deoxy-D-gluconate 5-dehydrogenase: IAR55_001478 (92178737).
  Urate <=> 5-Hydroxyisourate. Urate + Oxygen + H2O <=> 5-Hydroxyisourate + Hydrogen peroxide (R02106, EC 1.7.3.3). Catalysed by urate oxidase: IAR55_003954 (92181212).
  5-Hydroxyisourate <=> 5-Hydroxy-2-oxo-4-ureido-2,5-dihydro-1H-imidazole-5-carboxylate. 5-Hydroxyisourate + H2O <=> 5-Hydroxy-2-oxo-4-ureido-2,5-dihydro-1H-imidazole-5-carboxylate (R06601, EC 3.5.2.17). Catalysed by 5-hydroxyisourate hydrolase: IAR55_007082 (92184340).
  (S)-Allantoin <=> Allantoate. (S)-Allantoin + H2O <=> Allantoate (R02425, EC 3.5.2.5). Catalysed by allantoinase: IAR55_005913 (92183171).
  Urea <=> HCO3- + Ammonia. Urea + 2 H2O <=> HCO3- + 2 Ammonia (R13420, EC 3.5.1.5). Catalysed by urease: IAR55_002194 (92179453).
  Ammonia <=> L-Glutamine. ATP + L-Glutamate + Ammonia <=> ADP + Orthophosphate + L-Glutamine (R00253, EC 6.3.1.2). Catalysed by glutamine synthetase: IAR55_004344 (92181602), IAR55_006570 (92183828).
  1,3,7-Trimethyluric acid <=> 3,6,8-Trimethylallantoin. 1,3,7-Trimethyluric acid + Oxygen + 2 H2O <=> 3,6,8-Trimethylallantoin + CO2 + Hydrogen peroxide (R07981, EC 1.7.3.3). Catalysed by urate oxidase: IAR55_003954.
  Acrylic acid <=> Acrylamide. Acrylic acid + Ammonia <=> Acrylamide + H2O (R05551, EC 3.5.1.4). Catalysed by amidase: IAR55_001354 (92178613), IAR55_002660 (92179918), IAR55_004866 (92182124), IAR55_005549 (92182807), IAR55_006439 (92183697), IAR55_007155 (92184413).
  3'-Phosphoadenylyl sulfate <=> Adenylyl sulfate. 3'-Phosphoadenylyl sulfate + H2O <=> Adenylyl sulfate + Orthophosphate (R00508, EC 3.1.3.7). Catalysed by 3'(2'), 5'-bisphosphate nucleotidase: IAR55_001734 (92178993).
  O-Succinyl-L-homoserine + Hydrogen sulfide <=> L-Homocysteine + Succinate (R01288, EC 2.5.1.48). Catalysed by cystathionine gamma-synthase: IAR55_002321 (92179580).
  Hydrogen sulfide <=> S-Sulfanylglutathione. Hydrogen sulfide + Glutathione + Quinone <=> S-Sulfanylglutathione + Hydroquinone (R11929, EC 1.8.5.8). Catalysed by eukaryotic sulfide quinone oxidoreductase: IAR55_006027 (92183285).
  Thiosulfate <=> Sulfite. Thiosulfate + Cyanide ion <=> Sulfite + Thiocyanate (R01931, EC 2.8.1.1). Catalysed by thiosulfate/3-mercaptopyruvate sulfurtransferase: IAR55_002907 (92180165).
  D-Glucose 1-phosphate <=> UDP-glucose. UTP + D-Glucose 1-phosphate <=> Diphosphate + UDP-glucose (R00289, EC 2.7.7.9). Catalysed by UTP--glucose-1-phosphate uridylyltransferase: IAR55_001049 (92178308).
  UDP-glucose <=> UDP-glucuronate. UDP-glucose + H2O + 2 NAD+ <=> UDP-glucuronate + 2 NADH + 2 H+ (R00286, EC 1.1.1.22). Catalysed by UDPglucose 6-dehydrogenase: IAR55_005152 (92182410).
  Ethanol <=> Acetaldehyde. Ethanol + NADP+ <=> Acetaldehyde + NADPH + H+ (R00746, EC 1.1.1.2). Catalysed by alcohol dehydrogenase (NADP+): IAR55_000268 (92177528), IAR55_000863 (92178122), IAR55_002977 (92180235), IAR55_003710 (92180968), IAR55_005212 (92182470).
  Ethanol <=> Acetaldehyde. Ethanol + NAD+ <=> Acetaldehyde + NADH + H+ (R00754, EC 1.1.1.1). Catalysed by S-(hydroxymethyl)glutathione dehydrogenase / alcohol dehydrogenase: IAR55_000040; alcohol dehydrogenase, propanol-preferring: IAR55_001341 (92178600), IAR55_003295 (92180553).
  D-Fructose 1-phosphate <=> Glycerone phosphate. D-Fructose 1-phosphate <=> Glycerone phosphate + D-Glyceraldehyde (R02568, EC 4.1.2.13). Catalysed by fructose-bisphosphate aldolase, class II: IAR55_000594, IAR55_004467.
  alpha-D-Glucose <=> beta-D-Glucose (R01602, EC 5.1.3.3). Catalysed by aldose 1-epimerase: IAR55_001350 (92178609).
  D-Glucono-1,5-lactone <=> D-Gluconic acid. D-Glucono-1,5-lactone + H2O <=> D-Gluconic acid (R01519, EC 3.1.1.17). Catalysed by gluconolactonase: IAR55_005387 (92182645).
  beta-D-Glucose <=> beta-D-Glucose 6-phosphate. ATP + beta-D-Glucose <=> ADP + beta-D-Glucose 6-phosphate (R01600, EC 2.7.1.1). Catalysed by hexokinase: IAR55_000322 (92177582), IAR55_002085 (92179344).
  alpha-D-Glucose <=> alpha-D-Glucose 6-phosphate. ATP + alpha-D-Glucose <=> ADP + alpha-D-Glucose 6-phosphate (R01786, EC 2.7.1.1). Catalysed by hexokinase: IAR55_000322, IAR55_002085.
  D-Glucose 1-phosphate <=> alpha-D-Glucose 6-phosphate (R00959, EC 5.4.2.2). Catalysed by phosphoglucomutase: IAR55_003110 (92180368).
  Pyridoxine <=> Pyridoxal. Pyridoxine + NADP+ <=> Pyridoxal + NADPH + H+ (R01708, EC 1.1.1.65). Catalysed by pyridoxine 4-dehydrogenase: IAR55_001406 (92178665), IAR55_005523 (92182781), IAR55_006629 (92183887).
  Pyridoxamine <=> Pyridoxal. Pyridoxamine + H2O + Oxygen <=> Pyridoxal + Ammonia + Hydrogen peroxide (R01710, EC 1.4.3.5). Catalysed by pyridoxamine 5'-phosphate oxidase: IAR55_002061 (92179320), IAR55_005381 (92182639).
  Pyridoxine <=> Pyridoxal. Pyridoxine + Oxygen <=> Pyridoxal + Hydrogen peroxide (R01711, EC 1.4.3.5). Catalysed by pyridoxamine 5'-phosphate oxidase: IAR55_002061, IAR55_005381.
  L-Homoserine <=> O-Phospho-L-homoserine. ATP + L-Homoserine <=> ADP + O-Phospho-L-homoserine (R01771, EC 2.7.1.39). Catalysed by homoserine kinase: IAR55_001366 (92178625).
  O-Phospho-L-homoserine <=> L-Threonine. O-Phospho-L-homoserine + H2O <=> L-Threonine + Orthophosphate (R01466, EC 4.2.3.1). Catalysed by threonine synthase: IAR55_000559 (92177819).
  L-Threonine <=> Glycine. L-Threonine <=> Glycine + Acetaldehyde (R00751, EC 4.1.2.48). Catalysed by threonine aldolase: IAR55_000995 (92178254).
  L-Homoserine <=> L-Aspartate 4-semialdehyde. L-Homoserine + NAD+ <=> L-Aspartate 4-semialdehyde + NADH + H+ (R01773, EC 1.1.1.3). Catalysed by homoserine dehydrogenase: IAR55_005438 (92182696).
  L-Homoserine <=> L-Aspartate 4-semialdehyde. L-Homoserine + NADP+ <=> L-Aspartate 4-semialdehyde + NADPH + H+ (R01775, EC 1.1.1.3). Catalysed by homoserine dehydrogenase: IAR55_005438.
  L-Homoserine <=> O-Succinyl-L-homoserine. Succinyl-CoA + L-Homoserine <=> CoA + O-Succinyl-L-homoserine (R01777, EC 2.3.1.46). Catalysed by homoserine O-acetyltransferase/O-succinyltransferase: IAR55_001829 (92179088).
  Digalacturonate <=> D-Galacturonate. Digalacturonate + H2O <=> 2 D-Galacturonate (R07413, EC 3.2.1.67). Catalysed by galacturan 1,4-alpha-galacturonidase: IAR55_000593 (92177853), IAR55_001208 (92178467).
  L-Rhamnofuranose <=> L-Rhamnono-1,4-lactone. L-Rhamnofuranose + NAD+ <=> L-Rhamnono-1,4-lactone + NADH + H+ (R03942, EC 1.1.1.173). Catalysed by L-rhamnose 1-dehydrogenase: IAR55_000057 (92177317).
  L-Rhamnonate <=> 2-Dehydro-3-deoxy-L-rhamnonate. L-Rhamnonate <=> 2-Dehydro-3-deoxy-L-rhamnonate + H2O (R03774, EC 4.2.1.90). Catalysed by L-rhamnonate dehydratase: IAR55_000056 (92177316).
  epsilon-Caprolactone <=> 6-Hydroxyhexanoic acid. epsilon-Caprolactone + H2O <=> 6-Hydroxyhexanoic acid (R03751, EC 3.1.1.17). Catalysed by gluconolactonase: IAR55_005387.
  6-Hydroxyhexanoic acid <=> Adipate semialdehyde. 6-Hydroxyhexanoic acid + NADP+ <=> Adipate semialdehyde + NADPH + H+ (R05231, EC 1.1.1.2). Catalysed by alcohol dehydrogenase (NADP+): IAR55_000268, IAR55_000863, IAR55_002977, IAR55_003710, IAR55_005212.
  4-Nitrophenyl phosphate <=> 4-Nitrophenol. 4-Nitrophenyl phosphate + H2O <=> 4-Nitrophenol + Orthophosphate (R03024, EC 3.1.3.41). Catalysed by 4-nitrophenyl phosphatase: IAR55_000201 (92177461).
  D-Allose 6-phosphate <=> D-Allulose 6-phosphate (R09030, EC 5.3.1.6). Catalysed by ribose 5-phosphate isomerase B: IAR55_004475.
  3-Hydroxy-3-(4-methylpent-3-en-1-yl)glutaryl-CoA <=> 7-Methyl-3-oxo-6-octenoyl-CoA. 3-Hydroxy-3-(4-methylpent-3-en-1-yl)glutaryl-CoA <=> 7-Methyl-3-oxo-6-octenoyl-CoA + Acetate (R08090, EC 4.1.3.4). Catalysed by hydroxymethylglutaryl-CoA lyase: IAR55_000741 (92178001).
  3-Hydroxy-5-methylhex-4-enoyl-CoA <=> 5-Methyl-3-oxo-4-hexenoyl-CoA. 3-Hydroxy-5-methylhex-4-enoyl-CoA + NAD+ <=> 5-Methyl-3-oxo-4-hexenoyl-CoA + NADH + H+ (R08094, EC 1.1.1.35). Catalysed by 3-hydroxyacyl-CoA dehydrogenase: IAR55_003955.
  O-Phospho-L-serine <=> 3-Phosphonooxypyruvate. O-Phospho-L-serine + 2-Oxoglutarate <=> 3-Phosphonooxypyruvate + L-Glutamate (R04173, EC 2.6.1.52). Catalysed by phosphoserine aminotransferase: IAR55_002483 (92179741).
  Protoanemonin <=> cis-Acetylacrylate. Protoanemonin + H2O <=> cis-Acetylacrylate (R05510, EC 3.1.1.45). Catalysed by carboxymethylenebutenolidase: IAR55_003028 (92180286), IAR55_004397 (92181655).
  cis-4-Carboxymethylenebut-2-en-4-olide <=> 2-Maleylacetate. cis-4-Carboxymethylenebut-2-en-4-olide + H2O <=> 2-Maleylacetate (R03893, EC 3.1.1.45). Catalysed by carboxymethylenebutenolidase: IAR55_003028, IAR55_004397.
  Chloroacetaldehyde <=> Chloroacetic acid. Chloroacetaldehyde + NAD+ + H2O <=> Chloroacetic acid + NADH + H+ (R05286, EC 1.2.1.3). Catalysed by aldehyde dehydrogenase (NAD+): IAR55_002622, IAR55_004645, IAR55_007147.
  Chloroacetic acid <=> Glycolate. Chloroacetic acid + H2O <=> Glycolate + Hydrochloric acid (R05287, EC 3.8.1.2). Catalysed by 2-haloacid dehalogenase: IAR55_003137 (92180395), IAR55_005969 (92183227).
  trans-3-Chloro-2-propene-1-ol <=> trans-3-Chloroallyl aldehyde. trans-3-Chloro-2-propene-1-ol + NAD+ <=> trans-3-Chloroallyl aldehyde + NADH + H+ (R05233, EC 1.1.1.1). Catalysed by S-(hydroxymethyl)glutathione dehydrogenase / alcohol dehydrogenase: IAR55_000040; alcohol dehydrogenase, propanol-preferring: IAR55_001341, IAR55_003295.
  trans-3-Chloroallyl aldehyde <=> trans-3-Chloroacrylic acid. trans-3-Chloroallyl aldehyde + H2O <=> trans-3-Chloroacrylic acid + 2 H+ (R05237, EC 1.2.1.3). Catalysed by aldehyde dehydrogenase (NAD+): IAR55_002622, IAR55_004645, IAR55_007147.
  cis-3-Chloro-2-propene-1-ol <=> cis-3-Chloroallyl aldehyde. cis-3-Chloro-2-propene-1-ol + NAD+ <=> cis-3-Chloroallyl aldehyde + NADH + H+ (R05234, EC 1.1.1.1). Catalysed by S-(hydroxymethyl)glutathione dehydrogenase / alcohol dehydrogenase: IAR55_000040; alcohol dehydrogenase, propanol-preferring: IAR55_001341, IAR55_003295.
  cis-3-Chloroallyl aldehyde <=> cis-3-Chloroacrylic acid. cis-3-Chloroallyl aldehyde + H2O <=> cis-3-Chloroacrylic acid + 2 H+ (R05238, EC 1.2.1.3). Catalysed by aldehyde dehydrogenase (NAD+): IAR55_002622, IAR55_004645, IAR55_007147.
  2,4-Dichlorophenoxyacetate <=> 2,4-Dichlorophenol. 2,4-Dichlorophenoxyacetate + 2-Oxoglutarate + Oxygen <=> 2,4-Dichlorophenol + Glyoxylate + Succinate + CO2 (R05419, EC 1.14.11.-). Catalysed by 2,4-dichlorophenoxyacetate dioxygenase: IAR55_002597 (92179855), IAR55_004077 (92181335).
  4-Chlorophenoxyacetate <=> 4-Chlorophenol. 4-Chlorophenoxyacetate + 2-Oxoglutarate + Oxygen <=> 4-Chlorophenol + Glyoxylate + Succinate + CO2 (R05493, EC 1.14.11.-). Catalysed by 2,4-dichlorophenoxyacetate dioxygenase: IAR55_002597, IAR55_004077.
  cis-2-Chloro-4-carboxymethylenebut-2-en-1,4-olide <=> 2-Chloromaleylacetate. cis-2-Chloro-4-carboxymethylenebut-2-en-1,4-olide + H2O <=> 2-Chloromaleylacetate (R05511, EC 3.1.1.45). Catalysed by carboxymethylenebutenolidase: IAR55_003028, IAR55_004397.
  trans-4-Carboxymethylenebut-2-en-4-olide <=> 2-Maleylacetate. trans-4-Carboxymethylenebut-2-en-4-olide + H2O <=> 2-Maleylacetate (R06838, EC 3.1.1.45). Catalysed by carboxymethylenebutenolidase: IAR55_003028, IAR55_004397.
  2,5-Dichloro-carboxymethylenebut-2-en-4-olide <=> 2,5-Dichloro-4-oxohex-2-enedioate. 2,5-Dichloro-carboxymethylenebut-2-en-4-olide + H2O <=> 2,5-Dichloro-4-oxohex-2-enedioate (R06835, EC 3.1.1.45). Catalysed by carboxymethylenebutenolidase: IAR55_003028, IAR55_004397.
  1-Hydroxymethylnaphthalene <=> 1-Naphthaldehyde. 1-Hydroxymethylnaphthalene + NAD+ <=> 1-Naphthaldehyde + NADH + H+ (R06917, EC 1.1.1.1). Catalysed by S-(hydroxymethyl)glutathione dehydrogenase / alcohol dehydrogenase: IAR55_000040; alcohol dehydrogenase, propanol-preferring: IAR55_001341, IAR55_003295.
  (2-Naphthyl)methanol <=> 2-Naphthaldehyde. (2-Naphthyl)methanol + NAD+ <=> 2-Naphthaldehyde + NADH + H+ (R06927, EC 1.1.1.1). Catalysed by S-(hydroxymethyl)glutathione dehydrogenase / alcohol dehydrogenase: IAR55_000040; alcohol dehydrogenase, propanol-preferring: IAR55_001341, IAR55_003295.
  2-Phenylacetamide <=> Phenylacetic acid. 2-Phenylacetamide + H2O <=> Phenylacetic acid + Ammonia (R02540, EC 3.5.1.4). Catalysed by amidase: IAR55_001354, IAR55_002660, IAR55_004866, IAR55_005549, IAR55_006439, IAR55_007155.
  Benzamide <=> Benzoate. Benzamide + H2O <=> Benzoate + Ammonia (R05590, EC 3.5.1.4). Catalysed by amidase: IAR55_001354, IAR55_002660, IAR55_004866, IAR55_005549, IAR55_006439, IAR55_007155.
  5-Fluoromuconolactone <=> 2-Maleylacetate. 5-Fluoromuconolactone + H2O <=> 2-Maleylacetate + Hydrofluoric acid (R08120, EC 3.1.1.45). Catalysed by carboxymethylenebutenolidase: IAR55_003028, IAR55_004397.
  4-Fluoromuconolactone <=> 2-Maleylacetate. 4-Fluoromuconolactone + H2O <=> 2-Maleylacetate + Hydrofluoric acid (R08121, EC 3.1.1.45). Catalysed by carboxymethylenebutenolidase: IAR55_003028, IAR55_004397.
  L-Fuconate <=> 2-Dehydro-3-deoxy-L-fuconate. L-Fuconate <=> 2-Dehydro-3-deoxy-L-fuconate + H2O (R03688, EC 4.2.1.68). Catalysed by L-fuconate dehydratase: IAR55_000545 (92177805).
  2,3,5-Trichlorodienelactone <=> 2,3,5-Trichloromaleylacetate. 2,3,5-Trichlorodienelactone + H2O <=> 2,3,5-Trichloromaleylacetate (R09136, EC 3.1.1.45). Catalysed by carboxymethylenebutenolidase: IAR55_003028, IAR55_004397.
  3-Chloro-2-methyldienelactone <=> 3-Chloro-2-methylmaleylacetate. 3-Chloro-2-methyldienelactone + H2O <=> 3-Chloro-2-methylmaleylacetate (R09220, EC 3.1.1.45). Catalysed by carboxymethylenebutenolidase: IAR55_003028, IAR55_004397.
  2-Chloro-5-methyl-cis-dienelactone <=> 2-Chloro-5-methylmaleylacetate. 2-Chloro-5-methyl-cis-dienelactone + H2O <=> 2-Chloro-5-methylmaleylacetate (R09222, EC 3.1.1.45). Catalysed by carboxymethylenebutenolidase: IAR55_003028, IAR55_004397.
  L-Rhamnose <=> L-Rhamnono-1,4-lactone. L-Rhamnose + NADP+ <=> L-Rhamnono-1,4-lactone + NADPH + H+ (R10788, EC 1.1.1.377, 1.1.1.378). Catalysed by L-rhamnose 1-dehydrogenase: IAR55_000057.
  L-Rhamnose <=> L-Rhamnono-1,4-lactone. L-Rhamnose + NAD+ <=> L-Rhamnono-1,4-lactone + NADH + H+ (R10995, EC 1.1.1.378). Catalysed by L-rhamnose 1-dehydrogenase: IAR55_000057.

[Other genes on the map]
  IAR55_000159 (92177419): L-glyceraldehyde reductase [K18107; EC 1.1.1.372]

[Modules complete in this genome]
  Formaldehyde assimilation, xylulose monophosphate pathway (M00344)
  Pentose phosphate pathway (Pentose phosphate cycle) (M00004)
  Pentose phosphate pathway, oxidative phase, glucose-6P => ribulose-5P (M00006)
  Pentose phosphate pathway, non-oxidative phase, fructose-6P => ribose-5P (M00007)
  Assimilatory sulfate reduction, sulfate => H2S (M00176)
